One subsystem of 1496.897 (emmamglass/PATHGENN), a genome-scale metabolic model of Clostridioides difficile: 33 reactions.
The model file names no subsystems; reactions are grouped by the subsystem or pathway that their identifiers have in BiGG, VMH, KEGG or MetaCyc, so a group may be only a fragment of its pathway.

1. chloride (Cl-1) transport via diffusion (extracellular to periplasm)
   Cl- [extracellular] → Cl- [cytosol]

2. Folate Transport (Plasma Membrane)
   Folate [extracellular] → Folate [cytosol]

3. L-arginine transport via diffusion (extracellular to periplasm)
   L-Arginine [extracellular] → L-Arginine [cytosol]

4. L-isoleucine transport via diffusion (extracellular to periplasm)
   L-Isoleucine [extracellular] → L-Isoleucine [cytosol]

5. L-methionine transport via diffusion (extracellular to periplasm)
   L-Methionine [extracellular] → L-Methionine [cytosol]

6. cobalt (Co+2) transport via diffusion (extracellular to periplasm)
   Co2+ [extracellular] → Co2+ [cytosol]

7. L-tyrosine transport via diffusion (extracellular to periplasm)
   L-Tyrosine [extracellular] → L-Tyrosine [cytosol]

8. Potassium uptake, EC 1.A.1.-.-
   K+ [extracellular] → K+ [cytosol]

9. calcium / sodium antiporter (1:1)
   Ca2+ [extracellular] + Na+ [extracellular] → Ca2+ [cytosol] + Na+ [cytosol]

10. Trans-Rxnavi-26433.Ce.Brachyexp.2-Deoxyribose_2-Deoxyribose
   Thyminose [extracellular] → Thyminose [cytosol]

11. Trans-Rxnbwi-115362.Ce.Maizeexp.Val_Val
   L-Valine [extracellular] → L-Valine [cytosol]

12. tryptophan uptake
   L-Tryptophan [extracellular] → L-Tryptophan [cytosol]

13. phosphate transport via diffusion (extracellular to periplasm)
   Phosphate [extracellular] → Phosphate [cytosol]

14. L-histidine transport via diffusion (extracellular to periplasm)
   L-Histidine [extracellular] → L-Histidine [cytosol]

15. L-lysine transport via diffusion (extracellular to periplasm)
   L-Lysine [extracellular] → L-Lysine [cytosol]

16. Vitamin B6 Transport (Plasma Membrane)
   Pyridoxol [extracellular] → Pyridoxol [cytosol]

17. magnesium transport in/out via permease (no H+), EC 1.A.35.-.-
   Mg [extracellular] → Mg [cytosol]

18. Hypoxanthine transport (periplasm)
   HYXN [extracellular] → HYXN [cytosol]

19. L-leucine transport via diffusion (extracellular to periplasm)
   L-Leucine [extracellular] → L-Leucine [cytosol]

20. L-cysteine transport via diffusion (extracellular to periplasm)
   L-Cysteine [extracellular] → L-Cysteine [cytosol]

21. Nicotinamide Transport
   Nicotinamide [extracellular] → Nicotinamide [cytosol]

22. manganese transport in via permease (no H+)
   Mn2+ [extracellular] → Mn2+ [cytosol]

23. Riboflavin permease
   Riboflavin [extracellular] → Riboflavin [cytosol]

24. TRANS-RXN0-240.cp
   BIOT [extracellular] → BIOT [cytosol]

25. L-serine transport via diffusion (extracellular to periplasm)
   L-Serine [extracellular] → L-Serine [cytosol]

26. glucose transport via diffusion (extracellular to periplasm)
   D-Glucose [extracellular] → D-Glucose [cytosol]

27. Trans-Rxnbwi-115362.Ce.Maizeexp.Gly_Gly
   Glycine [extracellular] → Glycine [cytosol]

28. Trans-Rxnbwi-115362.Ce.Maizeexp.Asn_Asn
   L-Asparagine [extracellular] → L-Asparagine [cytosol]

29. -
   L-Glutamate [extracellular] + L-Proline [extracellular] → L-Glutamate [cytosol] + L-Proline [cytosol]

30. L-threonine transport via diffusion (extracellular to periplasm)
   L-Threonine [extracellular] → L-Threonine [cytosol]

31. L-phenylalanine transport via diffusion (extracellular to periplasm)
   L-Phenylalanine [extracellular] → L-Phenylalanine [cytosol]

32. aspartate-glutamate peroxisomal shuttle
   L-Glutamate [extracellular] + L-Aspartate [extracellular] → L-Glutamate [cytosol] + L-Aspartate [cytosol]

33. L-glutamine transport via diffusion (extracellular to periplasm)
   L-Glutamine [extracellular] → L-Glutamine [cytosol]

Subsystem: Transport